SRR9205562.asm1 (Gibbons-Lab/2021_microbiome_course_data): Exchange and demand reactions
Organism: an organism or community that the file does not name
268 reactions.

Boundary reactions, cytosol, leaves the system: P-Cresol; 4-Hydroxy-benzyl alcohol; S-Adenosyl-4-methylthio-2-oxobutanoate; Lipoate (protein bound); Siroheme.
Boundary reactions, extracellular space, both ways: (S)-Propane-1,2-diol; 1,4-alpha-D-glucan; 1,5-Diaminopentane; 2,5-diketo-D-gluconate; 2-Aminoethylphosphonate; 2-Dehydro-D-gluconate; N 2 methyl 3 5 dinitrophenyl 4 methyl 3 5 dinitroaniline; 2 methyl butanoic acid; 2 methylpropanoic acid; 2-Phosphoglycolate; N N bis 3 5 dinitrotolyl amine; 3 AMP; 3 CMP; 3-Methylbutanoic acid; 3 methylbutanoic acid; 4-Aminobutanoate; 4-Amino-5-hydroxymethyl-2-methylpyrimidine; 4-Hydroxyphenylacetate; Trans 4 Hydroxy L proline; 4 Oxopentanoate; 5'-deoxyribose; 5-Methylthio-D-ribose; L-alanine-D-glutamate-meso-2,6-diaminoheptanedioate; L-alanine-D-glutamate; L-alanine-L-glutamate; Alpha L Arabinan; L-Cysteate; 3 hydroxyheptanoic acid; 3 Hydroxy 10 phenyldecanoic acid; 3 Hydroxy 7 phenylheptanoic acid; 3 Hydroxy 6 phenylhexanoic acid; 3 Hydroxy 9 phenylnonanoic acid; 3 Hydroxy 8 phenyloctanoic acid; 3 Hydroxy 5 phenylpentanoic acic; 4-aminobenzoate-glutamate; L Arabinitol; Acetoacetate; Acetaldehyde; R Acetoin; Acetamide; Adenine; Ala L asp L; Ala L glu L; Ala-L-Thr-L; D-Alanine; L-Alanine; Ala-Gln; Ala-His; Ala-Leu; L-alanylglycine; Alginate 5 units of D mannuronate completelly acetylated; N-Acetyl-D-glucosamine(anhydrous)N-Acetylmuramic acid; L-Arabinose; Alpha-L-Arabinan (3 subunits); L-Arginine; L-Asparagine; L-Aspartate; Biotin; Butyrate (n-C4:0); Benzoate; Calcium; L-Carnosine; Cellobiose; Cys Gly; Choline; Choline sulfate; Citrate; Chloride; Carboxymycobactin T (R=8 carbon, final carbon is carboxyl group); CO2; Carbon monoxide; Coenzyme A; Co2+; L-Carnitine; Copper; Hydrogen cyanide; L-Cysteine; 2,3-dihydroxybenzoate; DAMP; Decanoate (n-C10:0); DCMP; DGMP; DIMP C10H12N4O7P; Deoxyribose; DTMP; DUMP; 1-deoxy-D-xylulose; Enterochelin; Formaldehyde; Fe2+; Iron (Fe3+); Fe(III)dicitrate; 2-3-dihydroxybenzoylserine trimer-Fe-III; Ferrypyoverdine P putida KT2440 specific; Fe-enterobactin; Folate; D-Fructose; L-Fucose; Fumarate; Sn-Glycero-3-phosphocholine; Glycerophosphoglycerol; Glycerophosphoserine; Beta D-Galactose; D-Galactose; D-Galactarate; D-Galactonate; D Galactarate; Galactitol; D-Galacturonate; Glycolaldehyde; D-Glucose; D Gluconate; D-Gluconate; D-Glucuronate; L-Glutamine; L-Glutamate; Beta-1,3/1,4-glucan (Barley, n=4, Glc beta1->3,4 Glc); Beta-1,3/1,4-glucan (Barley, n=6, Glc beta1->3,4 Glc); Glutarate; Gly asn L; Gly asp L; Gly-Cys; Glycine; Gly-Gln; Gly glu L; Gly-Leu; Gly-Met; Gly-Phe; Gly pro L C7H12N2O3; Gly-Tyr; D-Glyceraldehyde; Glycine betaine; Glycerol 3-phosphate; Glycerol; Glycolate; Glycine-glycine-glutamine tripeptide; Oxidized glutathione; Reduced glutathione; Guanine; Hydrogen; Hydrogen peroxide; H2O; Hydrogen sulfide; H+; Hydroxylamine; Bicarbonate; L-Histidine; Heptanoate; Hexanoate (n-C6:0); Isobutanol.
Boundary reactions, extracellular space, both ways: L-Isoleucine; Indole; Myo-Inositol; Iron bound extracellular staphyloferrin A; Iron bound extracellular staphyloferrin B; Potassium; D-Lactate; L-Lactate; Lactose; L-Leucine; Lipoate; Laminaribiose; L-Lysine; Lysine-glutamine-glycine tripeptide; L-Lyxose; M-Xylene; D-Malate; L-Malate; Maltose; Maltohexaose; D-Mannose; Mannotetraose; Methanol; Met L ala L C8H16N2O3S; D-Methionine; L-Methionine; 1-O-methyl-Beta-D-glucuronate; L methionine R oxide; L Methionine S oxide; Magnesium; Manganese; Molybdate; Methanesulfonate; Nitrogen; Ammonium; Nitrite; Nitrate; Nitric oxide; O2; Octadecenoate (n-C18:1); Octanoate (n-C8:0); Ornithine; Oxalate; P-methyltoluene; Phenylacetaldehyde; Phenylethyl alcohol; Phenethylamine; L-Phenylalanine; 10 Phenyldecanoic acid; 7 Phenylheptanoic acid; 6 Phenylhexanoic acid; Protoheme; 9 Phenylnonanoic acid; 8 Phenyloctanoic acid; 5 phenylvaleric acid; Phosphate; Pimelate; Propanoyl phosphate; Diphosphate; L-Proline; L-Prolinylglycine; Pentanoate; Putrescine; Pyoverdine P putida specific; Raffinose; D-Ribose; Riboflavin C17H20N4O6; L-Rhamnose; Sulfur; Salicylate; Salmochelin-S4; Salmochelin-S4-Fe-III; D-Sorbitol; Selenate; D-Serine; L-Serine; Serine-glutamine-glycine tripeptide; Siroheme; Selenite; Sulfite; Sulfate; Spermidine; Staphyloferrin A; Staphyloferrin B; Succinate; Sucrose; D-tartrate; Taurine; Thiocyanate; Thiamin; L-Threonine; Thymine; 2 4 6 Trinitrotoluene; Toluene; Trehalose; L-Tryptophan; Thiosulfate; L-Tyrosine; UDP-N-acetyl-D-glucosamine; Undecaprenyl diphosphate; Undecaprenyl phosphate; Uracil; Urate; Urea; L-Valine; Xanthine; Xanthosine 5'-phosphate; Xylotriose; D-Xylose; Xylan (4 backbone units, 1 glcur side chain); Xylan (8 backbone units, 2 glcur side chain); Xylobiose; Zinc.